NADH to fumarate electron transfer in Brevundimonas naejangsanensis
Subsystem of Brevundimonas-naejangsanensis (paromita98/RECONSTRUCTION-OF-GENOME-SCALE-METABOLIC-MODEL), a genome-scale metabolic model of Brevundimonas naejangsanensis. It holds 6 reactions and 2 genes.

1. fumarate reductase, EC 1.3.5.1
   Fumarate + Menaquinol 8 -> Succinate + Menaquinone 8  (cytosol)
   Genes: NZ_CP032707_1_1048749_1050530 or NZ_CP032707_1_1050633_1051313

2. fumarate reductase complex (i.e. FRD, involved in anaerobic respiration, repressed in aerobic respiration), EC 1.3.5.1
   Succinate + Ubiquinone-8 -> Fumarate + Ubiquinol-8  (cytosol)
   Genes: NZ_CP032707_1_1048749_1050530 or NZ_CP032707_1_1050633_1051313

3. fumarate reductase, EC 1.3.5.1
   Fumarate + 2-Demethylmenaquinol 8 -> Succinate + 2-Demethylmenaquinone 8  (cytosol)
   Genes: NZ_CP032707_1_1048749_1050530 or NZ_CP032707_1_1050633_1051313

4. Succinic dehydrogenase, EC 1.3.5.1
   Succinate + Ubiquinone-6 -> Fumarate + Ubiquinol-6  (cytosol)
   Genes: NZ_CP032707_1_1048749_1050530 or NZ_CP032707_1_1050633_1051313

5. succinate dehydrogenase (menaquinol 7:0 proton), EC 1.3.5.1
   Fumarate [cytosol] + mql7 [extracellular space] <-> Succinate [cytosol] + Menaquinone 7 [extracellular space]
   Genes: NZ_CP032707_1_1048749_1050530 or NZ_CP032707_1_1050633_1051313

6. succinate dehydrogenase (methylmenaquinol 7: 0proton), EC 1.3.5.1
   Fumarate [cytosol] + methymenaquinol 7 [extracellular space] -> Succinate [cytosol] + methylmenaquinone 7 [extracellular space]
   Genes: NZ_CP032707_1_1048749_1050530 or NZ_CP032707_1_1050633_1051313